SRR9220656.asm1 (Gibbons-Lab/2021_microbiome_course_data): Anaplerotic Reactions
Organism: an organism or community that the file does not name
8 reactions and 11 genes.
The model file names no subsystems; reactions are grouped by the subsystem or pathway that their identifiers have in BiGG, VMH, KEGG or MetaCyc, so a group may be only a fragment of its pathway.

1. Isocitrate lyase (ICL), EC 4.1.3.1
   Isocitrate → Glyoxylate + Succinate  (cytosol)
   Genes: k141_0_191

2. Malate synthase (MALS), EC 2.3.3.9
   Acetyl-CoA + Glyoxylate + H2O → CoA + H+ + L-Malate  (cytosol)
   Genes: k141_0_192 or k141_157_36

3. Malic enzyme (NAD) (ME1), EC 1.1.1.38, 1.1.1.39
   L-Malate + NAD+ → CO2 + NADH + Pyruvate  (cytosol)
   Genes: k141_120_46 or k141_27_15

4. Malic enzyme (NADP) (ME2), EC 1.1.1.40
   L-Malate + NADP+ → CO2 + NADPH + Pyruvate  (cytosol)
   Genes: k141_120_46 or k141_27_15

5. Inorganic diphosphatase (PPA), EC 3.6.1.1
   H2O + Diphosphate → H+ + 2 Phosphate  (cytosol)
   Genes: k141_120_6 or k141_125_215 or k141_125_255 or k141_34_20

6. Inorganic triphosphatase (PPA2), EC 3.6.1.25
   H2O + Inorganic triphosphate → H+ + Phosphate + Diphosphate  (cytosol)
   Genes: k141_120_6 or k141_125_255

7. Phosphoenolpyruvate carboxylase (PPC), EC 4.1.1.31
   CO2 + H2O + Phosphoenolpyruvate → H+ + Oxaloacetate + Phosphate  (cytosol)
   Genes: k141_73_126

8. Phosphoenolpyruvate carboxykinase (PPCK), EC 4.1.1.49
   ATP + Oxaloacetate → ADP + CO2 + Phosphoenolpyruvate  (cytosol)
   Genes: k141_57_154